Shigella_dysenteriae_M131649_SEED_model (yw595/SEED): L-rhamnose utilization
Organism: Shigella dysenteriae M131649
3 reactions and 3 genes.

reaction | equation | compartment | EC | gene rule | PMID
rxn01761: L-Rhamnose ketol-isomerase | L-Rhamnose <=> L-Rhamnulose | cytosol | 5.3.1.14 | peg.3989 | -
rxn02161: ATP:L-rhamnulose 1-phosphotransferase | ATP + L-Rhamnulose <=> ADP + L-Rhamnulose 1-phosphate | cytosol | 2.7.1.5 | peg.3988 | -
rxn01621: L-Rhamnulose-1-phosphate lactaldehyde-lyase | L-Rhamnulose 1-phosphate <=> Glycerone-phosphate + L-Lactaldehyde | cytosol | 4.1.2.19 | peg.3990 | -

Genes: peg.3989, peg.3988, peg.3990